Fructose and mannose metabolism in Psychromonas ingrahamii 37
Subsystem of KBase model GCF_000015285.1, a genome-scale metabolic model of Psychromonas ingrahamii 37. It holds 6 reactions and 6 genes.
The model file names no subsystems; reactions are grouped by the subsystem or pathway that their identifiers have in BiGG, VMH, KEGG or MetaCyc, so a group may be only a fragment of its pathway.

- ATP + D-fructose-1-phosphate <=> ADP + H+ + D-fructose-1,6-bisphosphate in the cytosol. ATP:D-fructose-1-phosphate 6-phosphotransferase (EC 2.7.1.56), encoded by PING_RS18345.
- D-fructose-1-phosphate <=> Glycerone-phosphate + D-Glyceraldehyde in the cytosol. D-Fructose 1-phosphate D-glyceraldehyde-3-phosphate-lyase (EC 4.1.2.13), encoded by PING_RS01975.
- NADP + GDP-L-fucose <=> NADPH + H+ + GDP-4-dehydro-D-rhamnose in the cytosol. GDP-L-fucose:NADP+ 4-oxidoreductase (3,5-epimerizing) (EC 1.1.1.271), encoded by PING_RS04070.
- D-mannose-6-phosphate <=> D-Mannose1-phosphate in the cytosol. D-Mannose 6-phosphate 1,6-phosphomutase (EC 5.4.2.8), encoded by PING_RS04060.
- GDP + D-Mannose1-phosphate <=> Phosphate + GDP-mannose in the cytosol. GDP:D-mannose-1-phosphate guanylyltransferase (EC 2.7.7.22), encoded by PING_RS04045.
- GDP-mannose => H2O + GDP-4-dehydro-D-rhamnose in the cytosol. GDP-mannose 4,6-hydro-lyase (GDP-4-dehydro-6-deoxy-D-mannose-forming) (EC 4.2.1.47), encoded by PING_RS04065.

Genes: PING_RS04065, PING_RS18345, PING_RS01975, PING_RS04045, PING_RS04070, PING_RS04060